pentose phosphate pathway in Arabidopsis thaliana
Subsystem of Arnold2014_fum2_Cold_Loopless_100220 (HAHerrmann/FluxSamplingCol0Fum2), a genome-scale metabolic model of Arabidopsis thaliana. It holds 5 reactions and 15 genes.

1. G6P dehydrogenase, EC 1.1.1.49
   NADP+ + Glucose 6-phosphate => Glucono-delta-lactone-6-phosphate + NADPH + H+, proton  (chloroplast)
   Genes: G6PD2 or G6PD3 or G6PD5 or G6PD1 or G6PD4 Closed in the default model.

2. 6-Phosphogluconolactonase, EC 3.1.1.31
   Glucono-delta-lactone-6-phosphate + H2O, water => 6-Phospho-D-gluconate + H+, proton  (chloroplast)
   Genes: PGL1 or PGL2 or PGL5 or PGL4 or EMB2024 Closed in the default model.

3. 6PG dehydrogenase, EC 1.1.1.44
   6-Phospho-D-gluconate + NAD+ => Ribulose 5-phosphate + CO2, carbon dioxide + NADH  (chloroplast)
   Genes: AT3G02360 or AT1G64190 or AT5G41670 Closed in the default model.

4. 6PG dehydrogenase, EC 1.1.1.44
   6-Phospho-D-gluconate + NADP+ => NADPH + CO2, carbon dioxide + Ribulose 5-phosphate  (chloroplast)
   Genes: AT3G02360 or AT1G64190 or AT5G41670 Closed in the default model.

5. Transaldolase, EC 2.2.1.2
   Sedoheptulose 7-phosphate + Glyceraldehyde 3-phosphate => Fructose 6-phosphate + Erythrose 4-phosphate  (chloroplast)
   Genes: TRA2 or AT1G12230 Closed in the default model.